One subsystem of SRR9206387.asm1 (Gibbons-Lab/2021_microbiome_course_data), a genome-scale metabolic model of an organism or community that the file does not name: 9 reactions and 16 genes.
The model file names no subsystems; reactions are grouped by the subsystem or pathway that their identifiers have in BiGG, VMH, KEGG or MetaCyc, so a group may be only a fragment of its pathway.

- L-Glutamine + H2O -> L-Glutamate + Ammonium in the periplasm. Glutaminase (EC 1.4.1.13, 1.4.7.1, 3.5.1.2, 3.5.1.38, 4.3.3.6, 6.3.4.2, 6.3.5.2, 6.3.5.4, 6.3.5.5), encoded by k141_46_94 or k141_48_177. Rhea 15889, 15890; KEGG R00256; MetaNetX MNXR100030.
- N-Acetyl-D-glucosamine 1-phosphate + H+ + UTP <-> Diphosphate + UDP-N-acetyl-D-galactosamine in the cytosol. UDP N acetylglucosamine diphosphorylase (EC 2.7.7.23), no gene assigned. MetaNetX MNXR105047.
- ATP + L-Glutamate + Ammonium -> ADP + L-Glutamine + H+ + Phosphate in the cytosol. Glutamine synthetase (EC 6.3.1.2), encoded by k141_65_10. Rhea 16169, 16170; KEGG R00253; MetaNetX MNXR100024.
- L-Glutamine + H2O -> L-Glutamate + Ammonium in the cytosol. Glutaminase (EC 1.4.1.13, 1.4.7.1, 3.5.1.2, 3.5.1.38, 4.3.3.6, 6.3.4.2, 6.3.5.2, 6.3.5.4, 6.3.5.5), encoded by k141_46_94 or k141_48_147 or k141_48_148 or k141_58_299 or k141_65_2 or k141_77_245 or k141_77_282. Rhea 15889, 15890; KEGG R00256; MetaNetX MNXR100030.
- L-Glutamate + H+ -> 4-Aminobutanoate + CO2 in the cytosol. Glutamate Decarboxylase (EC 4.1.1.15), encoded by k141_58_106 or k141_58_298. Rhea 17785, 17786; KEGG R00261; MetaNetX MNXR95942.
- L-Glutamate + H2O + NAD+ <-> 2-Oxoglutarate + H+ + NADH + Ammonium in the cytosol. Glutamate dehydrogenase  NAD (EC 1.4.1.2, 1.4.1.3, 1.4.1.4), encoded by k141_72_160. Rhea 15133, 15134; KEGG R00243; MetaNetX MNXR100085.
- L-Glutamate + H2O + NADP+ <-> 2-Oxoglutarate + H+ + NADPH + Ammonium in the cytosol. Glutamate dehydrogenase (NADP) (EC 1.4.1.13, 1.4.1.3, 1.4.1.4), encoded by k141_72_160 or k141_72_184 or (k141_48_151 and k141_77_245). Rhea 11612, 11613; KEGG R00248; MetaNetX MNXR100086.
- 2-Oxoglutarate + L-Glutamine + H+ + NADH -> 2 L-Glutamate + NAD+ in the cytosol. Glutamate synthase  NADH2 (EC 1.4.1.14), encoded by k141_35_49 or k141_48_151 or k141_77_245 or (k141_48_151 and k141_48_152). Rhea 13753, 13754; KEGG R00093; MetaNetX MNXR100289.
- 2-Oxoglutarate + L-Glutamine + H+ + NADPH -> 2 L-Glutamate + NADP+ in the cytosol. Glutamate synthase (NADPH) (EC 1.4.1.13), encoded by k141_35_49 or k141_48_151 or k141_77_245 or (k141_48_151 and k141_48_152) or (k141_48_151 and k141_77_245). Rhea 15501, 15502; KEGG R00114; MetaNetX MNXR100291.

Genes: k141_65_10, k141_58_106, k141_58_298, k141_72_160, k141_72_184, k141_48_151, k141_77_245, k141_46_94, k141_48_147, k141_48_148, k141_58_299, k141_65_2, k141_77_282, k141_48_177, k141_35_49, k141_48_152

Subsystem: Glutamate metabolism